m9-EX_gal_e10.0-EX_thm_e20.0Context_Model (extrevaro/e-merlin): Cofactor and Prosthetic Group Biosynthesis
Organism: Escherichia coli str. K-12 substr. MG1655
153 reactions and 132 genes.
The model file names no subsystems; reactions are grouped by the subsystem or pathway that their identifiers have in BiGG, VMH, KEGG or MetaCyc, so a group may be only a fragment of its pathway.

1. Acyl-carrier protein synthase, EC 2.7.8.7
   Apoprotein + Coenzyme A -> Acyl carrier protein + H+ + Adenosine 3',5'-bisphosphate  (cytosol)
   Genes: acpS or acpT

2. 4-amino-4-deoxychorismate synthase, EC 2.6.1.85
   Chorismate + L-Glutamine -> 4-amino-4-deoxychorismate + L-Glutamate  (cytosol)
   Genes: pabB and pabA

3. 4-aminobenzoate synthase, EC 4.1.3.38
   4-amino-4-deoxychorismate -> 4-Aminobenzoate + H+ + Pyruvate  (cytosol)
   Genes: pabC

4. Dihydropteroate synthase, EC 2.5.1.15
   4-Aminobenzoate + 6-hydroxymethyl-dihydropterin pyrophosphate -> Dihydropteroate + Diphosphate  (cytosol)
   Genes: folP

5. Dihydrofolate synthase, EC 6.3.2.12, 6.3.2.17
   ATP C10H12N5O13P3 + Dihydropteroate + L-Glutamate -> ADP C10H12N5O10P2 + 7,8-Dihydrofolate + H+ + Phosphate  (cytosol)
   Genes: folC

6. Dihydrofolate reductase, EC 1.5.1.3
   7,8-Dihydrofolate + H+ + Nicotinamide adenine dinucleotide phosphate - reduced <-> Nicotinamide adenine dinucleotide phosphate + 5,6,7,8-Tetrahydrofolate  (cytosol)
   Genes: folA or folM

7. 1-deoxy-D-xylulose 5-phosphate synthase, EC 2.2.1.7
   Glyceraldehyde 3-phosphate + H+ + Pyruvate -> CO2 + 1-deoxy-D-xylulose 5-phosphate  (cytosol)
   Genes: dxs

8. 1-deoxy-D-xylulose reductoisomerase, EC 1.1.1.267
   1-deoxy-D-xylulose 5-phosphate + H+ + Nicotinamide adenine dinucleotide phosphate - reduced -> 2-C-methyl-D-erythritol 4-phosphate + Nicotinamide adenine dinucleotide phosphate  (cytosol)
   Genes: dxr

9. 2-C-methyl-D-erythritol 4-phosphate cytidylyltransferase, EC 2.7.7.60
   2-C-methyl-D-erythritol 4-phosphate + CTP C9H12N3O14P3 + H+ -> 4-(cytidine 5'-diphospho)-2-C-methyl-D-erythritol + Diphosphate  (cytosol)
   Genes: ispD

10. 4-(cytidine 5'-diphospho)-2-C-methyl-D-erythritol kinase, EC 2.7.1.148
   4-(cytidine 5'-diphospho)-2-C-methyl-D-erythritol + ATP C10H12N5O13P3 -> 2-phospho-4-(cytidine 5'-diphospho)-2-C-methyl-D-erythritol + ADP C10H12N5O10P2 + H+  (cytosol)
   Genes: ispE

11. 2-C-methyl-D-erythritol 2,4-cyclodiphosphate synthase, EC 4.6.1.12
   2-phospho-4-(cytidine 5'-diphospho)-2-C-methyl-D-erythritol -> 2-C-methyl-D-erythritol 2,4-cyclodiphosphate + CMP C9H12N3O8P  (cytosol)
   Genes: ispF

12. 2C-methyl-D-erythritol 2,4 cyclodiphosphate dehydratase
   2-C-methyl-D-erythritol 2,4-cyclodiphosphate + 2 Flavodoxin reduced + H+ -> 2 Flavodoxin semi oxidized + 1-hydroxy-2-methyl-2-(E)-butenyl 4-diphosphate + H2O  (cytosol)
   Genes: (fldA and ispG) or (ispG and fldB)

13. 1-hydroxy-2-methyl-2-(E)-butenyl 4-diphosphate reductase (dmpp), EC 1.17.1.2
   1-hydroxy-2-methyl-2-(E)-butenyl 4-diphosphate + H+ + Nicotinamide adenine dinucleotide - reduced -> Dimethylallyl diphosphate + H2O + Nicotinamide adenine dinucleotide  (cytosol)
   Genes: ispH

14. Dimethylallyltranstransferase, EC 2.5.1.1
   Dimethylallyl diphosphate + Isopentenyl diphosphate -> Geranyl diphosphate + Diphosphate  (cytosol)
   Genes: ispA

15. Geranyltranstransferase, EC 2.5.1.10
   Geranyl diphosphate + Isopentenyl diphosphate -> Farnesyl diphosphate + Diphosphate  (cytosol)
   Genes: ispA

16. Heme O synthase, EC 2.5.1.-
   Farnesyl diphosphate + H2O + Protoheme C34H30FeN4O4 -> Heme O C49H56FeN4O5 + Diphosphate  (cytosol)
   Genes: cyoE

17. Octaprenyl pyrophosphate synthase, EC 2.5.1.90
   Farnesyl diphosphate + 5 Isopentenyl diphosphate -> All-trans-Octaprenyl diphosphate + 5 Diphosphate  (cytosol)
   Genes: ispB

18. 1,4-dihydroxy-2-naphthoate octaprenyltransferase, EC 2.5.1.74
   1,4-Dihydroxy-2-naphthoate + H+ + All-trans-Octaprenyl diphosphate -> 2-Demethylmenaquinol 8 + CO2 + Diphosphate  (cytosol)
   Genes: menA

19. S-adenosylmethione:2-demthylmenaquinole methyltransferase (menaquinone 8), EC 2.1.1.163
   2-Demethylmenaquinol 8 + S-Adenosyl-L-methionine -> S-Adenosyl-L-homocysteine + H+ + Menaquinol 8  (cytosol)
   Genes: ubiE

20. Hydroxybenzoate octaprenyltransferase, EC 2.5.1.39
   4-Hydroxybenzoate + All-trans-Octaprenyl diphosphate -> 3-Octaprenyl-4-hydroxybenzoate + Diphosphate  (cytosol)
   Genes: ubiA

21. Octaprenyl-hydroxybenzoate decarboxylase, EC 4.1.1.98
   3-Octaprenyl-4-hydroxybenzoate + H+ -> 2-Octaprenylphenol + CO2  (cytosol)
   Genes: ubiX and ubiD

22. 2-Octaprenylphenol hydroxylase (anaerobic)
   2-Octaprenylphenol + 2 ATP C10H12N5O13P3 + 3 H2O + Nicotinamide adenine dinucleotide -> 2-Octaprenyl-6-hydroxyphenol + 2 ADP C10H12N5O10P2 + 3 H+ + Nicotinamide adenine dinucleotide - reduced + 2 Phosphate  (cytosol)

23. 2-octaprenyl-6-hydroxyphenol methylase, EC 2.1.1.222
   2-Octaprenyl-6-hydroxyphenol + S-Adenosyl-L-methionine -> 2-Octaprenyl-6-methoxyphenol + S-Adenosyl-L-homocysteine + H+  (cytosol)
   Genes: ubiG

24. 2-octaprenyl-6-methoxyphenol hydroxylase
   2-Octaprenyl-6-methoxyphenol + 0.5 O2 -> 2-Octaprenyl-6-methoxy-1,4-benzoquinol  (cytosol)
   Genes: ubiH

25. 2-Octaprenyl-6-methoxy-benzoquinol methylase, EC 2.1.1.201
   2-Octaprenyl-6-methoxy-1,4-benzoquinol + S-Adenosyl-L-methionine -> 2-Octaprenyl-3-methyl-6-methoxy- 1,4-benzoquinol + S-Adenosyl-L-homocysteine + H+  (cytosol)
   Genes: ubiE

26. 2-Octaprenyl-3-methyl-6-methoxy-1,4-benzoquinol hydroxylase (anaerobic)
   2-Octaprenyl-3-methyl-6-methoxy- 1,4-benzoquinol + 2 ATP C10H12N5O13P3 + 3 H2O + Nicotinamide adenine dinucleotide -> 2-Octaprenyl-3-methyl-5-hydroxy-6-methoxy-1,4-benzoquinol + 2 ADP C10H12N5O10P2 + 3 H+ + Nicotinamide adenine dinucleotide - reduced + 2 Phosphate  (cytosol)

27. 3-Dimethylubiquinonol 3-methyltransferase, EC 2.1.1.64
   2-Octaprenyl-3-methyl-5-hydroxy-6-methoxy-1,4-benzoquinol + S-Adenosyl-L-methionine -> S-Adenosyl-L-homocysteine + H+ + Ubiquinol-8  (cytosol)
   Genes: ubiG

28. 2-octaprenyl-6-methoxyphenol hydroxylase (anaerobic)
   2-Octaprenyl-6-methoxyphenol + 2 ATP C10H12N5O13P3 + 3 H2O + Nicotinamide adenine dinucleotide -> 2-Octaprenyl-6-methoxy-1,4-benzoquinol + 2 ADP C10H12N5O10P2 + 3 H+ + Nicotinamide adenine dinucleotide - reduced + 2 Phosphate  (cytosol)

29. Undecaprenyl diphosphate synthase, EC 2.5.1, 2.5.1.31, 2.5.1.
   Farnesyl diphosphate + 8 Isopentenyl diphosphate -> 8 Diphosphate + Undecaprenyl diphosphate  (cytosol)
   Genes: ispU

30. 1-hydroxy-2-methyl-2-(E)-butenyl 4-diphosphate reductase (ipdp), EC 1.17.1.2
   1-hydroxy-2-methyl-2-(E)-butenyl 4-diphosphate + H+ + Nicotinamide adenine dinucleotide - reduced -> H2O + Isopentenyl diphosphate + Nicotinamide adenine dinucleotide  (cytosol)
   Genes: ispH

31. Pyridoxine 5'-phosphate synthase
   1-deoxy-D-xylulose 5-phosphate + Nicotinamide adenine dinucleotide + O-Phospho-4-hydroxy-L-threonine -> CO2 + 2 H2O + H+ + Nicotinamide adenine dinucleotide - reduced + Pyridoxine 5'-phosphate + Phosphate  (cytosol)
   Genes: pdxA and pdxJ

32. Pyridoxine 5'-phosphate oxidase, EC 1.4.3.5
   O2 + Pyridoxine 5'-phosphate -> Hydrogen peroxide + Pyridoxal 5'-phosphate  (cytosol)
   Genes: pdxH

33. Glutamyl-tRNA synthetase, EC 6.1.1, 6.1.1.17, 6.1.1.24
   ATP C10H12N5O13P3 + L-Glutamate + TRNA (Glu) -> AMP C10H12N5O7P + L-Glutamyl-tRNA(Glu) + Diphosphate  (cytosol)
   Genes: gltX

34. Glutamyl-tRNA reductase, EC 1.2.1.70
   L-Glutamyl-tRNA(Glu) + H+ + Nicotinamide adenine dinucleotide phosphate - reduced -> L-Glutamate 1-semialdehyde + Nicotinamide adenine dinucleotide phosphate + TRNA (Glu)  (cytosol)
   Genes: hemA

35. Glutamate-1-semialdehyde aminotransferase, EC 5.4.3.8
   L-Glutamate 1-semialdehyde <-> 5-Amino-4-oxopentanoate  (cytosol)
   Genes: hemL

36. Porphobilinogen synthase, EC 4.2.1.24
   2 5-Amino-4-oxopentanoate -> 2 H2O + H+ + Porphobilinogen  (cytosol)
   Genes: hemB

37. Hydroxymethylbilane synthase, EC 2.5.1.61, 4.3.1.8
   H2O + 4 Porphobilinogen -> Hydroxymethylbilane + 4 Ammonium  (cytosol)
   Genes: hemC

38. Uroporphyrinogen-III synthase, EC 4.2.1.75
   Hydroxymethylbilane -> H2O + Uroporphyrinogen III  (cytosol)
   Genes: hemD

39. Uroporphyrinogen methyltransferase, EC 2.1.1.107
   2 S-Adenosyl-L-methionine + Uroporphyrinogen III -> 2 S-Adenosyl-L-homocysteine + Dihydrosirohydrochlorin + H+  (cytosol)
   Genes: cysG or hemX

40. Sirohydrochlorin dehydrogenase (NAD), EC 1.3.1.76
   Dihydrosirohydrochlorin + Nicotinamide adenine dinucleotide -> H+ + Nicotinamide adenine dinucleotide - reduced + Sirohydrochlorin  (cytosol)
   Genes: cysG

41. Sirohydrochlorin ferrochelatase, EC 4.99.1.4
   Fe2+ + Sirohydrochlorin -> 3 H+ + Siroheme C42H36FeN4O16  (cytosol)
   Genes: cysG

42. Uroporphyrinogen decarboxylase (uroporphyrinogen III), EC 4.1.1.37
   4 H+ + Uroporphyrinogen III -> 4 CO2 + Coproporphyrinogen III  (cytosol)
   Genes: hemE

43. Oxygen Independent coproporphyrinogen-III oxidase, EC 1.3.98.3, 1.3.99.22
   2 S-Adenosyl-L-methionine + Coproporphyrinogen III -> 2 CO2 + 2 5'-Deoxyadenosine + 2 L-Methionine + Protoporphyrinogen IX  (cytosol)
   Genes: hemN

44. 5'-deoxyadenosine nuclosidase
   5'-Deoxyadenosine + H2O -> 5'-deoxyribose + Adenine  (cytosol)
   Genes: mtn

45. Protoporphyrinogen oxidase (anaerobic), EC 1.3.3.4
   3 Fumarate + Protoporphyrinogen IX -> Protoporphyrin + 3 Succinate  (cytosol)
   Genes: hemG

46. Ferrochelatase, EC 4.99.1.1
   Fe2+ + Protoporphyrin -> 2 H+ + Protoheme C34H30FeN4O4  (cytosol)
   Genes: hemH

47. O-Phospho-4-hydroxy-L-threonine:2-oxoglutarate aminotransferase, EC 2.6.1.52
   L-Glutamate + 2-Oxo-3-hydroxy-4-phosphobutanoate <-> 2-Oxoglutarate + O-Phospho-4-hydroxy-L-threonine  (cytosol)
   Genes: serC

48. 2-succinyl-5-enolpyruvyl-6-hydroxy-3-cyclohexene-1-carboxylate synthase, EC 2.2.1.9
   2-Oxoglutarate + H+ + Isochorismate -> 2-succinyl-5-enolpyruvyl-6-hydroxy-3-cyclohexene-1-carboxylate + CO2  (cytosol)
   Genes: menD

49. 2-succinyl-6-hydroxy-2,4-cyclohexadiene 1-carboxylate synthase, EC 4.2.99.20
   2-succinyl-5-enolpyruvyl-6-hydroxy-3-cyclohexene-1-carboxylate -> 2-Succinyl-6-hydroxy-2,4-cyclohexadiene-1-carboxylate + Pyruvate  (cytosol)
   Genes: menH

50. O-succinylbenzoate-CoA synthase, EC 4.2.1.113
   2-Succinyl-6-hydroxy-2,4-cyclohexadiene-1-carboxylate -> H2O + O-Succinylbenzoate  (cytosol)
   Genes: menC

51. O-succinylbenzoate-CoA ligase, EC 6.2.1.26
   ATP C10H12N5O13P3 + Coenzyme A + O-Succinylbenzoate -> AMP C10H12N5O7P + Diphosphate + O-Succinylbenzoyl-CoA  (cytosol)
   Genes: menE

52. 1,4-dihydroxy-2-napthoyl-CoA synthase
   H+ + O-Succinylbenzoyl-CoA -> 1,4-dihydroxy-2-napthoyl-CoA + H2O  (cytosol)
   Genes: menB

53. 1,4-dihydroxy-2-napthoyl-CoA thioesterase
   1,4-dihydroxy-2-napthoyl-CoA + H2O -> Coenzyme A + 1,4-Dihydroxy-2-naphthoate + H+  (cytosol)
   Genes: ybgC

54. Aspartate 1-decarboxylase, EC 4.1.1.11, 4.1.1.15
   L-Aspartate + H+ -> Beta-Alanine + CO2  (cytosol)
   Genes: panD

55. Pantothenate synthase, EC 6.3.2.1
   Beta-Alanine + ATP C10H12N5O13P3 + (R)-Pantoate -> AMP C10H12N5O7P + H+ + (R)-Pantothenate + Diphosphate  (cytosol)
   Genes: panC

56. Pantothenate kinase, EC 2.7.1.33
   ATP C10H12N5O13P3 + (R)-Pantothenate -> D-4'-Phosphopantothenate + ADP C10H12N5O10P2 + H+  (cytosol)
   Genes: coaA

57. Phosphopantothenate-cysteine ligase, EC 6.3.2.5
   D-4'-Phosphopantothenate + CTP C9H12N3O14P3 + L-Cysteine -> N-((R)-4-Phosphopantothenoyl)-L-cysteine + CMP C9H12N3O8P + H+ + Diphosphate  (cytosol)
   Genes: dfp

58. Phosphopantothenoylcysteine decarboxylase, EC 4.1.1.36
   N-((R)-4-Phosphopantothenoyl)-L-cysteine + H+ -> CO2 + Pantetheine 4'-phosphate  (cytosol)
   Genes: dfp

59. Pantetheine-phosphate adenylyltransferase, EC 2.7.7.3
   ATP C10H12N5O13P3 + H+ + Pantetheine 4'-phosphate -> Dephospho-CoA + Diphosphate  (cytosol)
   Genes: coaD

60. Dephospho-CoA kinase, EC 2.7.1.24
   ATP C10H12N5O13P3 + Dephospho-CoA -> ADP C10H12N5O10P2 + Coenzyme A + H+  (cytosol)
   Genes: coaE

61. Triphosphoribosyl-dephospho-CoA synthase, EC 2.4.2.52
   ATP C10H12N5O13P3 + Dephospho-CoA -> 2'-(5''-triphosphoribosyl)-3'-dephospho-CoA + Adenine  (cytosol)
   Genes: citG

62. L-aspartate oxidase, EC 1.4.3.16
   L-Aspartate + O2 -> Hydrogen peroxide + H+ + Iminoaspartate  (cytosol)
   Genes: nadB

63. Quinolinate synthase, EC 2.5.1.72
   Dihydroxyacetone phosphate + Iminoaspartate -> 2 H2O + Phosphate + Quinolinate  (cytosol)
   Genes: nadA

64. Nicotinate-nucleotide diphosphorylase (carboxylating), EC 2.4.2.19
   2 H+ + 5-Phospho-alpha-D-ribose 1-diphosphate + Quinolinate -> CO2 + Nicotinate D-ribonucleotide + Diphosphate  (cytosol)
   Genes: nadC

65. Nicotinate-nucleotide dimethylbenzimidazole phosphoribosyltransferase, EC 2.4.2.21
   5,6-Dimethylbenzimidazole + Nicotinate D-ribonucleotide -> N1-(5-Phospho-alpha-D-ribosyl)-5,6-dimethylbenzimidazole + H+ + Nicotinate  (cytosol)
   Genes: cobT

66. Cobinamide adenyltransferase, EC 2.5.1.17
   ATP C10H12N5O13P3 + Cobinamide + H+ <-> Adenosyl cobinamide + Inorganic triphosphate  (cytosol)
   Genes: btuR

67. Adenosyl cobinamide kinase, EC 2.7.1.156
   Adenosyl cobinamide + ATP C10H12N5O13P3 -> Adenosyl cobinamide phosphate + ADP C10H12N5O10P2 + H+  (cytosol)
   Genes: cobU

68. Adenosyl cobinamide phosphate guanyltransferase, EC 2.7.7.62
   Adenosyl cobinamide phosphate + GTP C10H12N5O14P3 + H+ -> Adenosine-GDP-cobinamide + Diphosphate  (cytosol)
   Genes: cobU

69. Adenosylcobalamin 5'-phosphate synthase, EC 2.7.8.26
   Adenosine-GDP-cobinamide + N1-(alpha-D-ribosyl)-5,6-dimethylbenzimidazole -> Adenosylcobalamin + GMP C10H12N5O8P + H+  (cytosol)
   Genes: cobS

70. Cob(I)alamin adenosyltransferase, EC 2.5.1.17
   ATP C10H12N5O13P3 + Cob(I)alamin + H+ <-> Adenosylcobalamin + Inorganic triphosphate  (cytosol)
   Genes: btuR

71. 7-cyano-7-carbaguanine synthase, EC 6.3.4.20
   ATP C10H12N5O13P3 + 7-deaza-7-carboxyguanine + Ammonium -> ADP C10H12N5O10P2 + H2O + H+ + Phosphate + 7-cyano-7-carbaguanine  (cytosol)
   Genes: queC

72. Biotin sulfoxide reductase
   D-biotin d-sulfoxide + H+ + Nicotinamide adenine dinucleotide - reduced -> Biotin + H2O + Nicotinamide adenine dinucleotide  (cytosol)
   Genes: bisC

73. Biotin sulfoxide reductase, EC 1.-.-.-
   D-biotin d-sulfoxide + H+ + Nicotinamide adenine dinucleotide phosphate - reduced -> Biotin + H2O + Nicotinamide adenine dinucleotide phosphate  (cytosol)
   Genes: bisC

74. Chorismate pyruvate lyase, EC 4.1.3.40
   Chorismate -> 4-Hydroxybenzoate + Pyruvate  (cytosol)
   Genes: ubiC

75. Cyclic pyranopterin monophosphate synthase, EC 4.1.99.18
   GTP C10H12N5O14P3 + H2O -> Cyclic pyranopterin monophosphate + Diphosphate  (cytosol)
   Genes: moaA and moaC

76. Molybdopterin synthase
   Cyclic pyranopterin monophosphate + Copper + 2 MoaD Protein with thiocarboxylate -> 5 H+ + 2 MoaD Protein with carboxylate + Molybdopterin  (cytosol)
   Genes: moaD and moaE

77. Molybdopterin synthase sulfurylase
   ATP C10H12N5O13P3 + H+ + MoaD Protein with carboxylate -> MoaD Protein with bound AMP + Diphosphate  (cytosol)
   Genes: moeB

78. MoaD sulfuration (nadh, assumed)
   IscS with bound sulfur + MoaD Protein with bound AMP + Nicotinamide adenine dinucleotide - reduced -> AMP C10H12N5O7P + IscS sulfur acceptor protein + MoaD Protein with thiocarboxylate + Nicotinamide adenine dinucleotide  (cytosol)
   Genes: moaD and iscS

79. ISC Cysteine desulfuration
   L-Cysteine + IscS sulfur acceptor protein -> L-Alanine + IscS with bound sulfur  (cytosol)
   Genes: iscS

80. 8-amino-7-oxononanoate synthase, EC 2.3.1.47
   L-Alanine + Pimeloyl-[acyl-carrier protein] -> 8-Amino-7-oxononanoate + Acyl carrier protein + CO2  (cytosol)
   Genes: bioF

81. Adenosylmethionine-8-amino-7-oxononanoate transaminase, EC 2.6.1.62
   8-Amino-7-oxononanoate + S-Adenosyl-L-methionine <-> S-Adenosyl-4-methylthio-2-oxobutanoate + 7,8-Diaminononanoate  (cytosol)
   Genes: bioA

82. Dethiobiotin synthase, EC 6.3.3.3
   ATP C10H12N5O13P3 + CO2 + 7,8-Diaminononanoate -> ADP C10H12N5O10P2 + Dethiobiotin + 3 H+ + Phosphate  (cytosol)
   Genes: bioD

83. Biotin synthase
   [2Fe-2S] iron-sulfur cluster + S-Adenosyl-L-methionine + Dethiobiotin -> [2Fe-1S] desulfurated iron-sulfur cluster + Biotin + 5'-Deoxyadenosine + H+ + L-Methionine  (cytosol)
   Genes: bioB

84. ISC [2Fe-2S] regeneration
   [2Fe-1S] desulfurated iron-sulfur cluster + IscS with bound sulfur + IscU scaffold protein -> 4 H+ + IscS sulfur acceptor protein + IscU with bound [2Fe-2S] cluster  (cytosol)
   Genes: iscU and iscS

85. ISC [2Fe-2S] Synthesis II
   Flavin adenine dinucleotide reduced + 2 Fe2+ + 2 IscS with bound sulfur + IscU with bound [2Fe-2S] cluster -> Flavin adenine dinucleotide oxidized + 6 H+ + 2 IscS sulfur acceptor protein + IscU with two bound [2Fe-2S] clusters  (cytosol)
   Genes: iscU and iscS and cyaY

86. ISC [4Fe-4S] Reduction
   Flavin adenine dinucleotide reduced + 2 H+ + IscU with two bound [2Fe-2S] clusters -> Flavin adenine dinucleotide oxidized + IscU with bound [4Fe-4S] cluster  (cytosol)
   Genes: iscU

87. ISC [4Fe-4S] Transfer
   4 H+ + IscU with bound [4Fe-4S] cluster -> [4Fe-4S] iron-sulfur cluster + IscU scaffold protein  (cytosol)
   Genes: iscA and iscU

88. Lipoate synthase
   [4Fe-4S] iron-sulfur cluster + 2 S-Adenosyl-L-methionine + H+ + Nicotinamide adenine dinucleotide + Octanoate (protein bound) -> [2Fe-2S] iron-sulfur cluster + 2 5'-Deoxyadenosine + 2 Fe2+ + Lipoate (protein bound) + 2 L-Methionine + Nicotinamide adenine dinucleotide - reduced  (cytosol)
   Genes: lipA

89. Iron-sulfur cluster repair
   [3Fe-4S] damaged iron-sulfur cluster + Fe2+ -> [4Fe-4S] iron-sulfur cluster  (cytosol)
   Genes: ytfE

90. ISC [2Fe-2S] Synthesis
   Flavin adenine dinucleotide reduced + 2 Fe2+ + 2 IscS with bound sulfur + IscU scaffold protein -> Flavin adenine dinucleotide oxidized + 6 H+ + 2 IscS sulfur acceptor protein + IscU with bound [2Fe-2S] cluster  (cytosol)
   Genes: iscU and iscS and cyaY

91. ISC [2Fe-2S] Transfer
   4 H+ + IscU with bound [2Fe-2S] cluster -> [2Fe-2S] iron-sulfur cluster + IscU scaffold protein  (cytosol)
   Genes: iscA and iscU

92. Molybdopterin adenylyltransferase, EC 2.7.7.75
   ATP C10H12N5O13P3 + H+ + Molybdopterin -> Adenylated molybdopterin + Diphosphate  (cytosol)
   Genes: mog

93. Bis-molybdenum cofactor synthase
   Molybdenum cofactor + Adenylated molybdopterin -> AMP C10H12N5O7P + Bis-molybdenum cofactor + Copper  (cytosol)
   Genes: moeA

94. Bis-molybdopterin guanine dinucleotide synthase (single GDP)
   Bis-molybdenum cofactor + GTP C10H12N5O14P3 + H+ -> Bis-molybdopterin mono-guanine dinucleotide + Diphosphate  (cytosol)
   Genes: mobA or (mobB and mobA)

95. Bis-molybdopterin guanine dinucleotide synthase
   Bis-molybdopterin mono-guanine dinucleotide + GTP C10H12N5O14P3 + H+ -> Bis-molybdopterin guanine dinucleotide + Diphosphate  (cytosol)
   Genes: mobA or (mobB and mobA)

96. Tungsten bispterin cofactor synthase
   Adenylated molybdopterin + Tungsten binding cofactor -> AMP C10H12N5O7P + Tungsten bispterin cofactor + Copper  (cytosol)
   Genes: moeA

97. Tungsten bispterin guanine dinucleotide synthase (single GDP)
   Tungsten bispterin cofactor + GTP C10H12N5O14P3 + H+ -> Tungsten bispterin cofactor mono-guanine dinucleotide + Diphosphate  (cytosol)
   Genes: mobA or (mobB and mobA)

98. Tungsten bispterin guanine dinucleotide synthase
   Tungsten bispterin cofactor mono-guanine dinucleotide + GTP C10H12N5O14P3 + H+ -> Tungsten bispterin cofactor guanine dinucleotide + Diphosphate  (cytosol)
   Genes: mobA or (mobB and mobA)

99. Molybdenum cofactor synthase
   2 H+ + Molybdate + Adenylated molybdopterin -> AMP C10H12N5O7P + Copper + H2O + Molybdenum cofactor  (cytosol)
   Genes: moeA

100. Molybdopterin cytidine dinucleotide synthase
   CTP C9H12N3O14P3 + H+ + Molybdenum cofactor -> Molybdopterin cytosine dinucleotide + Diphosphate  (cytosol)
   Genes: mocA

101. Molybdopterin guanine dinucleotide synthase
   GTP C10H12N5O14P3 + H+ + Molybdenum cofactor -> Molybdopterin guanine dinucleotide + Diphosphate  (cytosol)
   Genes: mobA or (mobB and mobA)

102. Tungsten pterin cofactor synthase
   2 H+ + Adenylated molybdopterin + Tungstate -> AMP C10H12N5O7P + Copper + H2O + Tungsten binding cofactor  (cytosol)
   Genes: moeA

103. 3,4-Dihydroxy-2-butanone-4-phosphate synthase, EC 4.1.99.12
   D-Ribulose 5-phosphate -> 3,4-dihydroxy-2-butanone 4-phosphate + Formate + H+  (cytosol)
   Genes: ribB

104. Riboflavin synthase, EC 2.5.1.78, 2.5.1.9
   4-(1-D-Ribitylamino)-5-aminouracil + 3,4-dihydroxy-2-butanone 4-phosphate -> 6,7-Dimethyl-8-(1-D-ribityl)lumazine + 2 H2O + Phosphate  (cytosol)
   Genes: ribC

105. Riboflavin synthase, EC 2.5.1.9
   2 6,7-Dimethyl-8-(1-D-ribityl)lumazine -> 4-(1-D-Ribitylamino)-5-aminouracil + Riboflavin C17H20N4O6  (cytosol)
   Genes: ribE

106. Flavin reductase, EC 1.5.1.30, 1.5.1.41
   H+ + Nicotinamide adenine dinucleotide phosphate - reduced + Riboflavin C17H20N4O6 -> Nicotinamide adenine dinucleotide phosphate + Reduced riboflavin  (cytosol)
   Genes: fre or (cysI and cysJ)

107. Flavin reductase (NAD), EC 1.5.1.36, 1.5.1.41
   H+ + Nicotinamide adenine dinucleotide - reduced + Riboflavin C17H20N4O6 -> Nicotinamide adenine dinucleotide + Reduced riboflavin  (cytosol)
   Genes: fre

108. Riboflavin kinase, EC 2.7.1.26
   ATP C10H12N5O13P3 + Riboflavin C17H20N4O6 -> ADP C10H12N5O10P2 + FMN C17H19N4O9P + H+  (cytosol)
   Genes: ribF

109. FMN adenylyltransferase, EC 2.7.7.2
   ATP C10H12N5O13P3 + FMN C17H19N4O9P + H+ -> Flavin adenine dinucleotide oxidized + Diphosphate  (cytosol)
   Genes: ribF

110. FMN reductase, EC 1.5.1.-, 1.5.1.36, 1.5.1.39
   FMN C17H19N4O9P + H+ + Nicotinamide adenine dinucleotide - reduced -> Reduced FMN + Nicotinamide adenine dinucleotide  (cytosol)
   Genes: ssuE or fre

111. FMN reductase, EC 1.5.1.-, 1.5.1.38, 1.5.1.39
   FMN C17H19N4O9P + H+ + Nicotinamide adenine dinucleotide phosphate - reduced -> Reduced FMN + Nicotinamide adenine dinucleotide phosphate  (cytosol)
   Genes: ssuE or fre or (cysI and cysJ)

112. 1-Deoxy-D-xylulose kinase, EC 2.7.1
   ATP C10H12N5O13P3 + 1-deoxy-D-xylulose -> ADP C10H12N5O10P2 + 1-deoxy-D-xylulose 5-phosphate + H+  (cytosol)
   Genes: xylB

113. Erythrose 4-phosphate dehydrogenase, EC 1.2.1.72
   D-Erythrose 4-phosphate + H2O + Nicotinamide adenine dinucleotide <-> 4-Phospho-D-erythronate + 2 H+ + Nicotinamide adenine dinucleotide - reduced  (cytosol)
   Genes: gapA or epd

114. Erythronate 4-phosphate (4per) dehydrogenase, EC 1.1.1.290
   4-Phospho-D-erythronate + Nicotinamide adenine dinucleotide <-> H+ + Nicotinamide adenine dinucleotide - reduced + 2-Oxo-3-hydroxy-4-phosphobutanoate  (cytosol)
   Genes: pdxB

115. FAD reductase, EC 1.5.1.36, 1.5.1.37, 1.5.1.45
   Flavin adenine dinucleotide oxidized + H+ + Nicotinamide adenine dinucleotide - reduced -> Flavin adenine dinucleotide reduced + Nicotinamide adenine dinucleotide  (cytosol)
   Genes: fre

116. Fe(III) reduction
   Flavin adenine dinucleotide reduced + 2 Iron (Fe3+) -> Flavin adenine dinucleotide oxidized + 2 Fe2+ + 2 H+  (cytosol)
   Genes: fre

117. Glutathione oxidoreductase, EC 1.8.1.7
   Oxidized glutathione + H+ + Nicotinamide adenine dinucleotide phosphate - reduced <-> 2 Reduced glutathione + Nicotinamide adenine dinucleotide phosphate  (cytosol)
   Genes: gor

118. Glutathione hydralase (periplasmic), EC 3.4.19, 3.4.19.13
   Reduced glutathione + H2O -> Cys Gly C5H10N2O3S + L-Glutamate  (periplasm)
   Genes: ggt

119. GTP cyclohydrolase I, EC 3.5.4.16
   GTP C10H12N5O14P3 + H2O -> 2-Amino-4-hydroxy-6-(erythro-1,2,3-trihydroxypropyl)dihydropteridine triphosphate + Formate + H+  (cytosol)
   Genes: folE

120. Dihydroneopterin triphosphate pyrophosphatase, EC 3.6.1.67
   2-Amino-4-hydroxy-6-(erythro-1,2,3-trihydroxypropyl)dihydropteridine triphosphate + H2O -> Dihydroneopterin monophosphate + H+ + Diphosphate  (cytosol)
   Genes: mutT or nudB

121. Dihydroneopterin monophosphate dephosphorylase, EC 3.6.1, 3.6.1.-
   Dihydroneopterin monophosphate + H2O -> Dihydroneopterin + Phosphate  (cytosol)

122. Dihydroneopterin aldolase reversible, EC 4.1.2.25
   Dihydroneopterin <-> 6-hydroxymethyl dihydropterin + Glycolaldehyde  (cytosol)
   Genes: folB

123. 6-hydroxymethyl-dihydropterin pyrophosphokinase, EC 2.7.6.3
   6-hydroxymethyl dihydropterin + ATP C10H12N5O13P3 -> 6-hydroxymethyl-dihydropterin pyrophosphate + AMP C10H12N5O7P + H+  (cytosol)
   Genes: folK

124. GTP cyclohydrolase II (25drapp), EC 3.5.4.25
   GTP C10H12N5O14P3 + 3 H2O -> 2,5-Diamino-6-(ribosylamino)-4-(3H)-pyrimidinone 5'-phosphate + Formate + 2 H+ + Diphosphate  (cytosol)
   Genes: ribA

125. Diaminohydroxyphosphoribosylaminopryrimidine deaminase (25drapp), EC 3.5.4.26
   2,5-Diamino-6-(ribosylamino)-4-(3H)-pyrimidinone 5'-phosphate + H2O + H+ -> 5-Amino-6-(5'-phosphoribosylamino)uracil + Ammonium  (cytosol)
   Genes: ribD

126. 5-amino-6-(5-phosphoribosylamino)uracil reductase, EC 1.1.1.193
   5-Amino-6-(5'-phosphoribosylamino)uracil + H+ + Nicotinamide adenine dinucleotide phosphate - reduced -> 5-Amino-6-(5'-phosphoribitylamino)uracil + Nicotinamide adenine dinucleotide phosphate  (cytosol)
   Genes: ribD

127. Pyrimidine phosphatase, EC 3.1.3.-, 3.1.3.104
   5-Amino-6-(5'-phosphoribitylamino)uracil + H2O -> 4-(1-D-Ribitylamino)-5-aminouracil + Phosphate  (cytosol)

128. Isochorismate synthase, EC 5.4.4.2
   Chorismate <-> Isochorismate  (cytosol)
   Genes: menF

129. Isochorismatase, EC 3.3.2.1
   H2O + Isochorismate -> 2,3-Dihydro-2,3-dihydroxybenzoate + Pyruvate  (cytosol)
   Genes: entB

130. 2,3-dihydro-2,3-dihydroxybenzoate dehydrogenase, EC 1.3.1.28
   2,3-Dihydro-2,3-dihydroxybenzoate + Nicotinamide adenine dinucleotide <-> 2,3-Dihydroxybenzoate + H+ + Nicotinamide adenine dinucleotide - reduced  (cytosol)
   Genes: entA

131. 2,3-dihydroxybenzoate adenylate synthase, EC 2.7.7.58
   2,3-Dihydroxybenzoate + ATP C10H12N5O13P3 + H+ -> (2,3-Dihydroxybenzoyl)adenylate + Diphosphate  (cytosol)
   Genes: entE

132. Enterochelin synthase
   3 (2,3-Dihydroxybenzoyl)adenylate + 3 L-seryl-AMP -> 6 AMP C10H12N5O7P + Enterochelin + 9 H+  (cytosol)
   Genes: entD

133. Lipoate-ATP adenylate transferase, EC 2.7.7.63, 6.3.1.20
   ATP C10H12N5O13P3 + Lipoate -> Lipoyl-AMP + Diphosphate  (cytosol)
   Genes: lplA

134. Lipoyl-adenylate protein ligase
   Lipoyl-AMP -> AMP C10H12N5O7P + Lipoate (protein bound)  (cytosol)
   Genes: lplA

135. Malonyl-CoA methyltransferase
   S-Adenosyl-L-methionine + Malonyl CoA C24H33N7O19P3S -> S-Adenosyl-L-homocysteine + Malonyl-CoA methyl ester  (cytosol)
   Genes: bioC

136. 3-Oxo-glutaryl-[ACP] methyl ester synthase
   H+ + Malonyl-[acyl-carrier protein] + Malonyl-CoA methyl ester -> CO2 + Coenzyme A + 3-Oxo-glutaryl-[acyl-carrier protein] methyl ester  (cytosol)
   Genes: fabH

137. 3-Oxo-glutaryl-[ACP] methyl ester reductase
   H+ + Nicotinamide adenine dinucleotide phosphate - reduced + 3-Oxo-glutaryl-[acyl-carrier protein] methyl ester -> 3-Hydroxyglutaryl-[acyl-carrier protein] methyl ester + Nicotinamide adenine dinucleotide phosphate  (cytosol)
   Genes: fabG

138. 3-Oxo-glutaryl-[ACP] methyl ester dehydratase, EC 4.2.1.59
   3-Hydroxyglutaryl-[acyl-carrier protein] methyl ester -> Enoylglutaryl-[acyl-carrier protein] methyl ester + H2O  (cytosol)
   Genes: fabZ

139. Enoylglutaryl-[ACP] methyl ester reductase, EC 1.3.1.10
   Enoylglutaryl-[acyl-carrier protein] methyl ester + H+ + Nicotinamide adenine dinucleotide phosphate - reduced -> Glutaryl-[acyl-carrier protein] methyl ester + Nicotinamide adenine dinucleotide phosphate  (cytosol)
   Genes: fabI

140. 3-Oxo-pimeloyl-[ACP] methyl ester synthase
   Glutaryl-[acyl-carrier protein] methyl ester + H+ + Malonyl-[acyl-carrier protein] -> Acyl carrier protein + CO2 + 3-Oxo-pimeloyl-[acyl-carrier protein] methyl ester  (cytosol)
   Genes: fabB

141. 3-Oxo-pimeloyl-[ACP] methyl ester reductase
   H+ + Nicotinamide adenine dinucleotide phosphate - reduced + 3-Oxo-pimeloyl-[acyl-carrier protein] methyl ester -> 3-Hydroxypimeloyl-[acyl-carrier protein] methyl ester + Nicotinamide adenine dinucleotide phosphate  (cytosol)
   Genes: fabG

142. 3-Oxo-pimeloyl-[ACP] methyl ester dehydratase, EC 4.2.1.59
   3-Hydroxypimeloyl-[acyl-carrier protein] methyl ester -> Enoylpimeloyl-[acyl-carrier protein] methyl ester + H2O  (cytosol)
   Genes: fabZ

143. Enoylpimeloyl-[ACP] methyl ester reductase, EC 1.3.1.10
   Enoylpimeloyl-[acyl-carrier protein] methyl ester + H+ + Nicotinamide adenine dinucleotide phosphate - reduced -> Nicotinamide adenine dinucleotide phosphate + Pimeloyl-[acyl-carrier protein] methyl ester  (cytosol)
   Genes: fabI

144. Pimeloyl-[ACP] methyl ester esterase, EC 3.1.1.85
   H2O + Pimeloyl-[acyl-carrier protein] methyl ester -> Methanol + Pimeloyl-[acyl-carrier protein]  (cytosol)
   Genes: bioH

145. 3-methyl-2-oxobutanoate hydroxymethyltransferase, EC 2.1.2.11
   3-Methyl-2-oxobutanoate + H2O + 5,10-Methylenetetrahydrofolate -> 2-Dehydropantoate + 5,6,7,8-Tetrahydrofolate  (cytosol)
   Genes: panB

146. 2-dehydropantoate 2-reductase, EC 1.1.1.169
   2-Dehydropantoate + H+ + Nicotinamide adenine dinucleotide phosphate - reduced -> Nicotinamide adenine dinucleotide phosphate + (R)-Pantoate  (cytosol)
   Genes: panE or ilvC

147. Nicotinamidase, EC 3.5.1.19
   H2O + Nicotinamide -> Nicotinate + Ammonium  (cytosol)
   Genes: pncA

148. NAD kinase, EC 2.7.1.23
   ATP C10H12N5O13P3 + Nicotinamide adenine dinucleotide -> ADP C10H12N5O10P2 + H+ + Nicotinamide adenine dinucleotide phosphate  (cytosol)
   Genes: nadK

149. NAD synthase (nh3), EC 6.3.1.5, 6.3.5.1
   ATP C10H12N5O13P3 + Deamino-NAD+ + Ammonium -> AMP C10H12N5O7P + H+ + Nicotinamide adenine dinucleotide + Diphosphate  (cytosol)
   Genes: nadE

150. Octanoate non-lipoylated apo domain ligase
   ATP C10H12N5O13P3 + H+ + Octanoate (n-C8:0) -> AMP C10H12N5O7P + Octanoate (protein bound) + Diphosphate  (cytosol)
   Genes: lplA

151. (L-seryl)adenylate synthase
   ATP C10H12N5O13P3 + H+ + L-Serine <-> Diphosphate + L-seryl-AMP  (cytosol)
   Genes: entF

152. Thiamine kinase, EC 2.7.1.89
   ATP C10H12N5O13P3 + Thiamin -> ADP C10H12N5O10P2 + H+ + Thiamin monophosphate  (cytosol)
   Genes: thiK

153. Thiamine-phosphate kinase, EC 2.7.4.16
   ATP C10H12N5O13P3 + Thiamin monophosphate -> ADP C10H12N5O10P2 + Thiamine diphosphate  (cytosol)
   Genes: thiL